IAI1 (PaulineGHG/aucomana): Entner-Doudoroff pathway III (semi-phosphorylative)
Organism: an organism or community that the file does not name
6 reactions and 12 genes.

- 2-phospho-D-glycerate <=> H2O + phosphoenolpyruvate in the cytosol. putative enolase/dehydratase, encoded by (ECIAI1_4169) or (ECIAI1_2887) or (ECIAI1_1631).
- H+ + phosphoenolpyruvate + ADP => pyruvate + ATP in the cytosol. pyruvate kinase I, encoded by (ECIAI1_1728) or (ECIAI1_1927).
- 2-phospho-D-glycerate <=> 3-phospho-D-glycerate in the cytosol. phosphoglyceromutase 1, encoded by (ECIAI1_3785) or (ECIAI1_0723) or (ECIAI1_4620).
- 2-dehydro-3-deoxy-D-gluconate + ATP => H+ + 2-dehydro-3-deoxy-D-gluconate 6-phosphate + ADP in the cytosol. ketodeoxygluconokinase, encoded by (ECIAI1_1835) or (ECIAI1_3677).
- 2-dehydro-3-deoxy-D-gluconate 6-phosphate => D-glyceraldehyde 3-phosphate + pyruvate in the cytosol. multifunctional 2-keto-3-deoxygluconate 6-phosphate aldolase and 2-keto-4-hydroxyglutarate aldolase and oxaloacetate decarboxylase, encoded by (ECIAI1_1923) or (ECIAI1_3871).
- D-glucono-1,5-lactone + H2O => H+ + D-gluconate in the cytosol. D-Glucono-1,5-lactone lactonohydrolase, no gene assigned.

Genes: ECIAI1_4169, ECIAI1_2887, ECIAI1_1631, ECIAI1_3785, ECIAI1_0723, ECIAI1_4620, ECIAI1_1835, ECIAI1_3677, ECIAI1_1923, ECIAI1_3871, ECIAI1_1728, ECIAI1_1927